AGORA2 Escherichia coli DEC1E: Glycerophospholipid metabolism (part 2 of 2)
Organism: Escherichia coli DEC1E
204 reactions and 74 genes.

105. isotetradecanoyl-glycerol-3-phosphate O-acyltransferase, EC 2.3.1.15
   Glycerol 3-phosphate + H+ + fa1coa,Iso-C14:0 CoA Isotetradecanoyl-CoA -> 1-isotetradecanoyl-sn-glycerol 3-phosphate (12-methyl-tridecanoyl, iso-C14) + CoA  (cytosol)
   Genes: (WP_001272796.1 or BF02_RS01890) or (BF02_RS17495 and BF02_RS06950)
   MetaNetX MNXR28664

106. isotetradecanoyl-1-acylglycerol-3-phosphate O-acyltransferase, EC 2.3.1.51
   1-isotetradecanoyl-sn-glycerol 3-phosphate (12-methyl-tridecanoyl, iso-C14) + fa1coa,Iso-C14:0 CoA Isotetradecanoyl-CoA -> CoA + H+ + 1,2-diisotetradecanoyl-sn-glycerol 3-phosphate (12-methyl-tridecanoyl, iso-C14)  (cytosol)
   Genes: WP_000965712.1 or BF02_RS07160
   MetaNetX MNXR28673

107. isotetradecanoyl-phosphatidate cytidylyltransferase, EC 2.7.7.41
   CTP + H+ + 1,2-diisotetradecanoyl-sn-glycerol 3-phosphate (12-methyl-tridecanoyl, iso-C14) -> CDP-1,2-diisotetradecanoylglycerol (12-methyl-tridecanoyl, iso-C14) + Diphosphate  (cytosol)
   Genes: WP_000922439.1 or BF02_RS0123660
   MetaNetX MNXR80503

108. isotetradecanoyl-CDPdiacylglycerolsn-glycerol-3-phosphate 3-phosphatidyltransferase, EC 2.7.8.5
   CDP-1,2-diisotetradecanoylglycerol (12-methyl-tridecanoyl, iso-C14) + Glycerol 3-phosphate -> CMP + H+ + Phosphatidylglycerophosphate (12-methyltridecanoyl, iso-C14)  (cytosol)
   Genes: WP_001160187.1 or BF02_RS13640
   MetaNetX MNXR28718

109. isotetradecanoyl-Phosphatidylglycerophosphate phosphohydrolase, EC 3.1.3.27
   H2O + Phosphatidylglycerophosphate (12-methyltridecanoyl, iso-C14) -> Phosphatidylglycerol (12-methyltridecanoyl, iso-C14) + phosphate  (cytosol)
   Genes: (WP_000154049.1 or BF02_RS21005) or (BF02_RS16485 or WP_001256548.1)
   MetaNetX MNXR28724

110. isotetradecanoyl-CDPdiacylglycerol-serine O-phosphatidyltransferase, EC 2.7.8.8
   CDP-1,2-diisotetradecanoylglycerol (12-methyl-tridecanoyl, iso-C14) + L-serine -> CMP + H+ + Phosphatidylserine (12-methyl-tridecanoyl, iso-C14)  (cytosol)
   Genes: BF02_RS09480
   MetaNetX MNXR28685

111. isotetradecanoyl-phosphatidylserine decarboxylase, EC 4.1.1.65
   H+ + Phosphatidylserine (12-methyl-tridecanoyl, iso-C14) -> CO2 + Phosphatidylethanolamine (12-methyl-tridecanoyl, iso-C14)  (cytosol)
   Genes: BF02_RS01050
   MetaNetX MNXR28691

112. isopentadecanoyl-glycerol-3-phosphate O-acyltransferase, EC 2.3.1.15
   Glycerol 3-phosphate + H+ + fa3coa,Iso-C15:0 CoA Isopentadecanoyl-CoA -> 1-isopentadecanoyl-sn-glycerol 3-phosphate (13-methyl-tetradecanoyl, iso-C15) + CoA  (cytosol)
   Genes: (BF02_RS01890 or WP_001272796.1) or (BF02_RS06950 and BF02_RS17495)
   MetaNetX MNXR28665

113. isopentadecanoyl-1-acylglycerol-3-phosphate O-acyltransferase, EC 2.3.1.51
   1-isopentadecanoyl-sn-glycerol 3-phosphate (13-methyl-tetradecanoyl, iso-C15) + fa3coa,Iso-C15:0 CoA Isopentadecanoyl-CoA -> CoA + H+ + 1,2-diisopentadecanoyl-sn-glycerol 3-phosphate (13-methyl-tetradecanoyl, iso-C15)  (cytosol)
   Genes: BF02_RS07160 or WP_000965712.1
   MetaNetX MNXR28674

114. isopentadecanoyl-phosphatidate cytidylyltransferase, EC 2.7.7.41
   CTP + H+ + 1,2-diisopentadecanoyl-sn-glycerol 3-phosphate (13-methyl-tetradecanoyl, iso-C15) -> CDP-1,2-diisopentadecanoylglycerol (13-methyl-tetradecanoyl, iso-C15) + Diphosphate  (cytosol)
   Genes: BF02_RS0123660 or WP_000922439.1
   MetaNetX MNXR80504

115. isopentadecanoyl-CDPdiacylglycerolsn-glycerol-3-phosphate 3-phosphatidyltransferase, EC 2.7.8.5
   CDP-1,2-diisopentadecanoylglycerol (13-methyl-tetradecanoyl, iso-C15) + Glycerol 3-phosphate -> CMP + H+ + Phosphatidylglycerophosphate (13-methyltetradecanoyl, iso-C15)  (cytosol)
   Genes: BF02_RS13640 or WP_001160187.1
   MetaNetX MNXR28719

116. isopentadecanoyl-Phosphatidylglycerophosphate phosphohydrolase, EC 3.1.3.27
   H2O + Phosphatidylglycerophosphate (13-methyltetradecanoyl, iso-C15) -> Phosphatidylglycerol (13-methyltetradecanoyl, iso-C15) + phosphate  (cytosol)
   Genes: (BF02_RS21005 or WP_000154049.1) or (WP_001256548.1 or BF02_RS16485)
   MetaNetX MNXR28725

117. isopentadecanoyl-CDPdiacylglycerol-serine O-phosphatidyltransferase, EC 2.7.8.8
   CDP-1,2-diisopentadecanoylglycerol (13-methyl-tetradecanoyl, iso-C15) + L-serine -> CMP + H+ + Phosphatidylserine (13-methyl-tetradecanoyl, iso-C15)  (cytosol)
   Genes: BF02_RS09480
   MetaNetX MNXR28686

118. isopentadecanoyl-phosphatidylserine decarboxylase, EC 4.1.1.65
   H+ + Phosphatidylserine (13-methyl-tetradecanoyl, iso-C15) -> CO2 + Phosphatidylethanolamine (13-methyl-tetradecanoyl, iso-C15)  (cytosol)
   Genes: BF02_RS01050
   MetaNetX MNXR28692

119. isohexadecanoyl-glycerol-3-phosphate O-acyltransferase, EC 2.3.1.15
   Glycerol 3-phosphate + H+ + fa6coa,Iso-C16:0 CoA Isohexadecanoyl-CoA -> 1-isohexadecanoyl-sn-glycerol 3-phosphate (14-methyl-pentadecanoyl, iso-C16) + CoA  (cytosol)
   Genes: (BF02_RS01890 or WP_001272796.1) or (BF02_RS06950 and BF02_RS17495)
   MetaNetX MNXR28667

120. isohexadecanoyl-1-acylglycerol-3-phosphate O-acyltransferase, EC 2.3.1.51
   1-isohexadecanoyl-sn-glycerol 3-phosphate (14-methyl-pentadecanoyl, iso-C16) + fa6coa,Iso-C16:0 CoA Isohexadecanoyl-CoA -> CoA + H+ + 1,2-diisohexadecanoyl-sn-glycerol 3-phosphate (14-methyl-pentadecanoyl, iso-C16)  (cytosol)
   Genes: BF02_RS07160 or WP_000965712.1
   MetaNetX MNXR28676

121. isohexadecanoyl-phosphatidate cytidylyltransferase, EC 2.7.7.41
   CTP + H+ + 1,2-diisohexadecanoyl-sn-glycerol 3-phosphate (14-methyl-pentadecanoyl, iso-C16) -> CDP-1,2-diisohexadecanoylglycerol (14-methyl-pentadecanoyl, iso-C16) + Diphosphate  (cytosol)
   Genes: BF02_RS0123660 or WP_000922439.1
   MetaNetX MNXR80506

122. isohexadecanoyl-CDPdiacylglycerolsn-glycerol-3-phosphate 3-phosphatidyltransferase, EC 2.7.8.5
   CDP-1,2-diisohexadecanoylglycerol (14-methyl-pentadecanoyl, iso-C16) + Glycerol 3-phosphate -> CMP + H+ + Phosphatidylglycerophosphate (14-methylpentadecanoyl, iso-C16)  (cytosol)
   Genes: WP_001160187.1 or BF02_RS13640
   MetaNetX MNXR28721

123. isohexadecanoyl-Phosphatidylglycerophosphate phosphohydrolase, EC 3.1.3.27
   H2O + Phosphatidylglycerophosphate (14-methylpentadecanoyl, iso-C16) -> Phosphatidylglycerol (14-methylpentadecanoyl, iso-C16) + phosphate  (cytosol)
   Genes: (WP_000154049.1 or BF02_RS21005) or (WP_001256548.1 or BF02_RS16485)
   MetaNetX MNXR28727

124. isohexadecanoyl-CDPdiacylglycerol-serine O-phosphatidyltransferase, EC 2.7.8.8
   CDP-1,2-diisohexadecanoylglycerol (14-methyl-pentadecanoyl, iso-C16) + L-serine -> CMP + H+ + Phosphatidylserine (14-methyl-pentadecanoyl, iso-C16)  (cytosol)
   Genes: BF02_RS09480
   MetaNetX MNXR28688

125. isohexadecanoyl-phosphatidylserine decarboxylase, EC 4.1.1.65
   H+ + Phosphatidylserine (14-methyl-pentadecanoyl, iso-C16) -> CO2 + Phosphatidylethanolamine (14-methyl-pentadecanoyl, iso-C16)  (cytosol)
   Genes: BF02_RS01050
   MetaNetX MNXR28694

126. isoheptadecanoyl-glycerol-3-phosphate O-acyltransferase, EC 2.3.1.15
   Glycerol 3-phosphate + fa11coa, Iso-C17:0 CoA Isoheptadecanoyl-CoA -> 1-isoheptadecanoyl-sn-glycerol 3-phosphate (15-methyl-hexadecanoyl, iso-C17) + CoA  (cytosol)
   Genes: (WP_001272796.1 or BF02_RS01890) or (BF02_RS06950 and BF02_RS17495)
   MetaNetX MNXR28662

127. isoheptadecanoyl-1-acylglycerol-3-phosphate O-acyltransferase, EC 2.3.1.51
   1-isoheptadecanoyl-sn-glycerol 3-phosphate (15-methyl-hexadecanoyl, iso-C17) + fa11coa, Iso-C17:0 CoA Isoheptadecanoyl-CoA -> CoA + 1,2-diisoheptadecanoyl-sn-glycerol 3-phosphate (15-methyl-hexadecanoyl, iso-C17)  (cytosol)
   Genes: BF02_RS07160 or WP_000965712.1
   MetaNetX MNXR28672

128. isoheptadecanoyl-phosphatidate cytidylyltransferase, EC 2.7.7.41
   CTP + H+ + 1,2-diisoheptadecanoyl-sn-glycerol 3-phosphate (15-methyl-hexadecanoyl, iso-C17) -> CDP-1,2-diisoheptadecanoylglycerol (15-methyl-hexadecanoyl, iso-C17) + Diphosphate  (cytosol)
   Genes: BF02_RS0123660 or WP_000922439.1
   MetaNetX MNXR80501

129. isoheptadecanoyl-CDPdiacylglycerolsn-glycerol-3-phosphate 3-phosphatidyltransferase, EC 2.7.8.5
   CDP-1,2-diisoheptadecanoylglycerol (15-methyl-hexadecanoyl, iso-C17) + Glycerol 3-phosphate -> CMP + H+ + Phosphatidylglycerophosphate (15-methyl-hexadecanoyl, iso-C17)  (cytosol)
   Genes: WP_001160187.1 or BF02_RS13640
   MetaNetX MNXR28716

130. isoheptadecanoyl-Phosphatidylglycerophosphate phosphohydrolase, EC 3.1.3.27
   H2O + Phosphatidylglycerophosphate (15-methyl-hexadecanoyl, iso-C17) -> Phosphatidylglycerol (15-methyl-hexadecanoyl, iso-C17) + phosphate  (cytosol)
   Genes: (BF02_RS21005 or WP_000154049.1) or (WP_001256548.1 or BF02_RS16485)
   MetaNetX MNXR28722

131. isoheptadecanoyl-CDPdiacylglycerol-serine O-phosphatidyltransferase, EC 2.7.8.8
   CDP-1,2-diisoheptadecanoylglycerol (15-methyl-hexadecanoyl, iso-C17) + L-serine -> CMP + H+ + Phosphatidylserine (15-methyl-hexadecanoyl, iso-C17)  (cytosol)
   Genes: BF02_RS09480
   MetaNetX MNXR28683

132. isoheptadecanoyl-phosphatidylserine decarboxylase, EC 4.1.1.65
   H+ + Phosphatidylserine (15-methyl-hexadecanoyl, iso-C17) -> CO2 + Phosphatidylethanolamine (15-methyl-hexadecanoyl, iso-C17)  (cytosol)
   Genes: BF02_RS01050
   MetaNetX MNXR28689

133. Glycerol-3-Phosphate Dehydrogenase (NAD), EC 1.1.1.94
   Glycerol 3-phosphate + NAD+ <-> Dihydroxyacetone phosphate + H+ + NADH  (cytosol)
   Genes: BF02_RS04460 or BF02_RS04460
   MetaNetX MNXR2438

134. Alkaline Phosphatase, EC 3.1.3.1
   Dihydroxyacetone phosphate + H2O -> glycerone + phosphate  (cytosol)
   Genes: (BF02_RS21175 or WP_000814404.1) or WP_000114251.1
   MetaNetX MNXR662

135. Acyl-CoA:glycerone-phosphate O-acyltransferase
   Acyl coenzyme A + Dihydroxyacetone phosphate <-> 1-acylglycerone 3-phosphate(2-) + CoA + H+  (cytosol)
   Genes: WP_001122785.1 or BF02_RS02050

136. glycerol-3-phosphate dehydrogenase (NADP), EC 1.1.1.94
   Glycerol 3-phosphate + NADP+ -> Dihydroxyacetone phosphate + H+ + NADPH  (cytosol)
   Genes: BF02_RS04460 or BF02_RS04460
   Rhea 11099; KEGG R00844; MetaNetX MNXR99877

137. glycerol-3-phosphate dehydrogenase (ubiquinone-8), EC 1.1.99.5
   Glycerol 3-phosphate + Ubiquinone-8 -> Dihydroxyacetone phosphate + Ubiquinol-8  (cytosol)
   Genes: WP_000448158.1
   MetaNetX MNXR69074

138. glycerol-3-phosphate dehydrogenase (menaquinone-8), EC 1.1.99.5
   Glycerol 3-phosphate + Menaquinone 8 -> Dihydroxyacetone phosphate + Menaquinol 8  (cytosol)
   Genes: BF02_RS05370 or ((WP_001209883.1 or BF02_RS11105) and BF02_RS11110)
   MetaNetX MNXR26706

139. glycerol-3-phosphate dehydrogenase (demethylmenaquinone-8), EC 1.1.99.5
   2-Demethylmenaquinone 8 + Glycerol 3-phosphate -> 2-Demethylmenaquinol 8 + Dihydroxyacetone phosphate  (cytosol)
   Genes: BF02_RS05370 or ((WP_001209883.1 or BF02_RS11105) and BF02_RS11110)
   MetaNetX MNXR69075

140. glycerol 3 phosphate dehydrogenase FAD irreversible
   FAD + Glycerol 3-phosphate -> Dihydroxyacetone phosphate + FADH2  (cytosol)
   Genes: (BF02_RS11105 or WP_001209883.1) or BF02_RS05370 or BF02_RS11110 or WP_000448158.1

141. Phosphatidylserine syntase (n-C14:0), EC 2.7.8.8
   CDP-1,2-ditetradecanoylglycerol + L-serine -> CMP + H+ + phosphatidylserine (ditetradecanoyl, n-C14:0)  (cytosol)
   Genes: BF02_RS09480
   MetaNetX MNXR69813

142. Phosphatidylserine decarboxylase (n-C14:0), EC 4.1.1.65
   H+ + phosphatidylserine (ditetradecanoyl, n-C14:0) -> CO2 + phosphatidylethanolamine (ditetradecanoyl, n-C14:0)  (cytosol)
   Genes: BF02_RS01050
   MetaNetX MNXR69802

143. N-Acyl-L-amino-acid amidohydrolase
   N-Acyl-L-amino acid + H2O <-> R total + H+ + L-2-Amino acid  (cytosol)
   Genes: WP_001277801.1

144. 6-carboxyhexanoate-CoA ligase, EC 6.2.1.14
   ATP + CoA + Pimelate -> AMP + Pimeloyl-CoA + Diphosphate  (cytosol)
   MetaNetX MNXR1141

145. diacylglycerol kinase (n-C12:0), EC 2.7.1.107
   1,2-Diacyl-sn-glycerol (didodecanoyl, n-C12:0) + ATP -> ADP + H+ + 1,2-didodecanoyl-sn-glycerol 3-phosphate  (cytosol)
   Genes: WP_000002899.1 or BF02_RS01885
   MetaNetX MNXR94179

146. diacylglycerol kinase (n-C14:0), EC 2.7.1.107
   1,2-Diacyl-sn-glycerol (ditetradecanoyl, n-C14:0) + ATP -> ADP + H+ + 1,2-ditetradecanoyl-sn-glycerol 3-phosphate  (cytosol)
   Genes: BF02_RS01885 or WP_000002899.1
   MetaNetX MNXR94180

147. diacylglycerol kinase (n-C14:1), EC 2.7.1.107
   1,2-Diacyl-sn-glycerol (ditetradec-7-enoyl, n-C14:1) + ATP -> ADP + H+ + 1,2-ditetradec-7-enoyl-sn-glycerol 3-phosphate  (cytosol)
   Genes: WP_000002899.1 or BF02_RS01885
   MetaNetX MNXR94181

148. diacylglycerol kinase (n-C16:0), EC 2.7.1.107
   1,2-Diacyl-sn-glycerol (dihexadecanoyl, n-C16:0) + ATP -> ADP + H+ + 1,2-dihexadecanoyl-sn-glycerol 3-phosphate  (cytosol)
   Genes: WP_000002899.1 or BF02_RS01885
   MetaNetX MNXR82117

149. diacylglycerol kinase (n-C16:1), EC 2.7.1.107
   1,2-Diacyl-sn-glycerol (dihexadec-9-enoyl, n-C16:1) + ATP -> ADP + H+ + 1,2-dihexadec-9-enoyl-sn-glycerol 3-phosphate  (cytosol)
   Genes: BF02_RS01885 or WP_000002899.1
   MetaNetX MNXR94182

150. diacylglycerol kinase (n-C18:0), EC 2.7.1.107
   1,2-Diacyl-sn-glycerol (dioctadecanoyl, n-C18:0) + ATP -> ADP + H+ + 1,2-dioctadecanoyl-sn-glycerol 3-phosphate  (cytosol)
   Genes: BF02_RS01885 or WP_000002899.1
   MetaNetX MNXR94183

151. diacylglycerol kinase (n-C18:1), EC 2.7.1.107
   1,2-Diacyl-sn-glycerol (dioctadec-11-enoyl, n-C18:1) + ATP -> ADP + H+ + 1,2-dioctadec-11-enoyl-sn-glycerol 3-phosphate  (cytosol)
   Genes: WP_000002899.1 or BF02_RS01885
   MetaNetX MNXR94184

152. Ethanolamine-Phosphate Cytidylyltransferase, EC 2.7.7.14
   (2-Aminoethyl)phosphonate + CTP + H+ -> CMP-2-aminoethylphosphonate + Diphosphate  (cytosol)
   Genes: BF02_RS20095

153. Glycerophosphodiester Phosphodiesterase (Glycerophosphocholine), EC 3.1.4.2, 3.1.4.46
   sn-Glycero-3-phosphocholine + H2O -> Choline + Glycerol 3-phosphate + H+  (cytosol)
   Genes: (BF02_RS05280 or WP_000073560.1 or WP_000779093.1) or BF02_RS11120
   Rhea 16064; KEGG R01030; MetaNetX MNXR100410

154. Choline dehydrogenase (NADP)
   Choline + NADP+ <-> betaine aldehyde + H+ + NADPH  (cytosol)
   Genes: BF02_RS15815 or BF02_RS16655 or BF02_RS21345 or BF02_RS19925 or WP_000645206.1 or WP_001058802.1 or WP_032163945.1 or BF02_RS04540 or BF02_RS02815 or BF02_RS00490 or WP_000234753.1 or WP_000737368.1

155. Phosphatidylcholine:Sterol O-Acyltransferase, EC 2.3.1.43
   cholesterol + Phosphatidylcholine -> lysophosphatidylcholine + cholesterol ester  (cytosol)
   Genes: WP_000524953.1 or BF02_RS19140 or WP_000118801.1
   Rhea 21207; KEGG R02114

156. Lysolecithin 2,3-acylmutase
   2-Acyl-Sn-Glycero-3-Phosphocholine <-> lysophosphatidylcholine  (cytosol)
   Genes: WP_000071137.1 or BF02_RS06420

157. anteisoheptadecanoyl-Diacylglycerol kinase, EC 2.7.1.107
   1,2-Dianteisoheptadecanoyl-sn-glycerol + ATP -> ADP + H+ + 1,2-dianteisoheptadecanoyl-sn-glycerol 3-phosphate (14-methyl-hexadecanoyl, anteiso-C17)  (cytosol)
   Genes: WP_000002899.1 or BF02_RS01885
   MetaNetX MNXR28711

158. anteisopentadecanoyl-Diacylglycerol kinase, EC 2.7.1.107
   1,2-Dianteisopentadecanoyl-sn-glycerol + ATP -> ADP + H+ + 1,2-dianteisopentadecanoyl-sn-glycerol 3-phosphate (12-methyl-tetradecanoyl, anteiso-C15)  (cytosol)
   Genes: WP_000002899.1 or BF02_RS01885
   MetaNetX MNXR28714

159. isoheptadecanoyl-Diacylglycerol kinase, EC 2.7.1.107
   1,2-Diisoheptadecanoyl-sn-glycerol + ATP -> ADP + H+ + 1,2-diisoheptadecanoyl-sn-glycerol 3-phosphate (15-methyl-hexadecanoyl, iso-C17)  (cytosol)
   Genes: BF02_RS01885 or WP_000002899.1
   MetaNetX MNXR28710

160. isohexadecanoyl-Diacylglycerol kinase, EC 2.7.1.107
   1,2-Diisohexadecanoyl-sn-glycerol + ATP -> ADP + H+ + 1,2-diisohexadecanoyl-sn-glycerol 3-phosphate (14-methyl-pentadecanoyl, iso-C16)  (cytosol)
   Genes: BF02_RS01885 or WP_000002899.1
   MetaNetX MNXR28715

161. isopentadecanoyl-Diacylglycerol kinase, EC 2.7.1.107
   1,2-Diisopentadecanoyl-sn-glycerol + ATP -> ADP + H+ + 1,2-diisopentadecanoyl-sn-glycerol 3-phosphate (13-methyl-tetradecanoyl, iso-C15)  (cytosol)
   Genes: WP_000002899.1 or BF02_RS01885
   MetaNetX MNXR28713

162. isotetradecanoyl-Diacylglycerol kinase, EC 2.7.1.107
   1,2-Diisotetradecanoyl-sn-glycerol + ATP -> ADP + H+ + 1,2-diisotetradecanoyl-sn-glycerol 3-phosphate (12-methyl-tridecanoyl, iso-C14)  (cytosol)
   Genes: BF02_RS01885 or WP_000002899.1
   MetaNetX MNXR28712

163. Lysophospholipase L1 (2-acylglycerophosphoethanolamine, n-C12:0), EC 3.1.1.5
   1-Acyl-sn-glycero-3-phosphoethanolamine (n-C12:0) + H2O -> laurate + sn-Glycero-3-phosphoethanolamine + H+  (cytosol)
   Genes: WP_000487669.1 or BF02_RS03145
   MetaNetX MNXR94194

164. Glycerophosphodiester phosphodiesterase (Glycerophosphoethanolamine), EC 3.1.4.46
   sn-Glycero-3-phosphoethanolamine + H2O -> Ethanolamine + Glycerol 3-phosphate + H+  (cytosol)
   Genes: (BF02_RS05280 or WP_000073560.1 or WP_000779093.1) or BF02_RS11120
   MetaNetX MNXR2803

165. Lysophospholipase L1 (2-acylglycerophosphoethanolamine, n-C14:0), EC 3.1.1.5
   1-Acyl-sn-glycero-3-phosphoethanolamine (n-C14:0) + H2O -> sn-Glycero-3-phosphoethanolamine + H+ + tetradecanoate (n-C14:0)  (cytosol)
   Genes: BF02_RS03145 or WP_000487669.1
   MetaNetX MNXR3277

166. Lysophospholipase L1 (2-acylglycerophosphoethanolamine, n-C14:1), EC 3.1.1.5
   1-Acyl-sn-glycero-3-phosphoethanolamine (n-C14:1) + H2O -> sn-Glycero-3-phosphoethanolamine + H+ + tetradecenoate (n-C14:1)  (cytosol)
   Genes: WP_000487669.1 or BF02_RS03145
   MetaNetX MNXR94195

167. Lysophospholipase L1 (2-acylglycerophosphoethanolamine, n-C16:0), EC 3.1.1.5
   1-Acyl-sn-glycero-3-phosphoethanolamine (n-C16:0) + H2O -> sn-Glycero-3-phosphoethanolamine + H+ + Hexadecanoate (n-C16:0)  (cytosol)
   Genes: WP_000487669.1 or BF02_RS03145
   MetaNetX MNXR3279

168. Lysophospholipase L1 (2-acylglycerophosphoethanolamine, n-C16:1), EC 3.1.1.5
   1-Acyl-sn-glycero-3-phosphoethanolamine (n-C16:1) + H2O -> sn-Glycero-3-phosphoethanolamine + H+ + Hexadecenoate (n-C16:1)  (cytosol)
   Genes: WP_000487669.1 or BF02_RS03145
   MetaNetX MNXR94196

169. Lysophospholipase L1 (2-acylglycerophosphoethanolamine, n-C18:0), EC 3.1.1.5
   1-Acyl-sn-glycero-3-phosphoethanolamine (n-C18:0) + H2O -> sn-Glycero-3-phosphoethanolamine + H+ + octadecanoate (n-C18:0)  (cytosol)
   Genes: WP_000487669.1 or BF02_RS03145
   MetaNetX MNXR80382

170. Lysophospholipase L1 (2-acylglycerophosphoethanolamine, n-C18:1), EC 3.1.1.5
   1-Acyl-sn-glycero-3-phosphoethanolamine (n-C18:1) + H2O -> sn-Glycero-3-phosphoethanolamine + H+ + octadecenoate (n-C18:1)  (cytosol)
   Genes: WP_000487669.1 or BF02_RS03145
   MetaNetX MNXR80383

171. Lysophospholipase L1 (2-acylglycerophosphoglycerol, n-C12:0), EC 3.1.1.5
   1-Acyl-sn-glycero-3-phosphoglycerol (n-C12:0) + H2O -> laurate + Glycerophosphoglycerol + H+  (cytosol)
   Genes: WP_000487669.1 or BF02_RS03145
   MetaNetX MNXR94197

172. Glycerophosphodiester phosphodiesterase (Glycerophosphoglycerol), EC 3.1.4.46
   Glycerophosphoglycerol + H2O -> Glycerol 3-phosphate + Glycerol + H+  (cytosol)
   Genes: (WP_000073560.1 or WP_000779093.1 or BF02_RS05280) or BF02_RS11120
   MetaNetX MNXR69183

173. Lysophospholipase L1 (2-acylglycerophosphoglycerol, n-C14:0), EC 3.1.1.5
   1-Acyl-sn-glycero-3-phosphoglycerol (n-C14:0) + H2O -> Glycerophosphoglycerol + H+ + tetradecanoate (n-C14:0)  (cytosol)
   Genes: BF02_RS03145 or WP_000487669.1
   MetaNetX MNXR94198

174. Lysophospholipase L1 (2-acylglycerophosphoglycerol, n-C14:1), EC 3.1.1.5
   1-Acyl-sn-glycero-3-phosphoglycerol (n-C14:1) + H2O -> Glycerophosphoglycerol + H+ + tetradecenoate (n-C14:1)  (cytosol)
   Genes: BF02_RS03145 or WP_000487669.1
   MetaNetX MNXR94199

175. Lysophospholipase L1 (2-acylglycerophosphoglycerol, n-C16:0), EC 3.1.1.5
   1-Acyl-sn-glycero-3-phosphoglycerol (n-C16:0) + H2O -> Glycerophosphoglycerol + H+ + Hexadecanoate (n-C16:0)  (cytosol)
   Genes: BF02_RS03145 or WP_000487669.1
   MetaNetX MNXR94200

176. Lysophospholipase L1 (2-acylglycerophosphoglycerol, n-C16:1), EC 3.1.1.5
   1-Acyl-sn-glycero-3-phosphoglycerol (n-C16:1) + H2O -> Glycerophosphoglycerol + H+ + Hexadecenoate (n-C16:1)  (cytosol)
   Genes: BF02_RS03145 or WP_000487669.1
   MetaNetX MNXR94201

177. Lysophospholipase L1 (2-acylglycerophosphoglycerol, n-C18:0), EC 3.1.1.5
   1-Acyl-sn-glycero-3-phosphoglycerol (n-C18:0) + H2O -> Glycerophosphoglycerol + H+ + octadecanoate (n-C18:0)  (cytosol)
   Genes: BF02_RS03145 or WP_000487669.1
   MetaNetX MNXR94202

178. Lysophospholipase L1 (2-acylglycerophosphoglycerol, n-C18:1), EC 3.1.1.5
   1-Acyl-sn-glycero-3-phosphoglycerol (n-C18:1) + H2O -> Glycerophosphoglycerol + H+ + octadecenoate (n-C18:1)  (cytosol)
   Genes: BF02_RS03145 or WP_000487669.1
   MetaNetX MNXR69346

179. Lysophospholipase L2 (2-acylglycerophosphotidate, n-C12:0), EC 3.1.1.5
   2-dodecanoyl-sn-glycerol 3-phosphate + H2O -> laurate + Glycerol 3-phosphate + 2 H+  (cytosol)
   Genes: BF02_RS03145 or WP_000487669.1
   MetaNetX MNXR69347

180. Lysophospholipase L2 (2-acylglycerophosphotidate, n-C14:0), EC 3.1.1.5
   2-tetradecanoyl-sn-glycerol 3-phosphate + H2O -> Glycerol 3-phosphate + 2 H+ + tetradecanoate (n-C14:0)  (cytosol)
   Genes: WP_000487669.1 or BF02_RS03145
   MetaNetX MNXR69348

181. Lysophospholipase L2 (2-acylglycerophosphotidate, n-C14:1), EC 3.1.1.5
   2-tetradec-7-enoyl-sn-glycerol 3-phosphate + H2O -> Glycerol 3-phosphate + 2 H+ + tetradecenoate (n-C14:1)  (cytosol)
   Genes: BF02_RS03145 or WP_000487669.1
   MetaNetX MNXR69349

182. Lysophospholipase L2 (2-acylglycerophosphotidate, n-C16:0), EC 3.1.1.5
   2-hexadecanoyl-sn-glycerol 3-phosphate + H2O -> Glycerol 3-phosphate + 2 H+ + Hexadecanoate (n-C16:0)  (cytosol)
   Genes: BF02_RS03145 or WP_000487669.1
   MetaNetX MNXR83224

183. Lysophospholipase L2 (2-acylglycerophosphotidate, n-C16:1), EC 3.1.1.5
   2-hexadec-9-enoyl-sn-glycerol 3-phosphate + H2O -> Glycerol 3-phosphate + 2 H+ + Hexadecenoate (n-C16:1)  (cytosol)
   Genes: WP_000487669.1 or BF02_RS03145
   MetaNetX MNXR80385

184. Lysophospholipase L2 (2-acylglycerophosphotidate, n-C18:0), EC 3.1.1.5
   2-octadecanoyl-sn-glycerol 3-phosphate + H2O -> Glycerol 3-phosphate + 2 H+ + octadecanoate (n-C18:0)  (cytosol)
   Genes: BF02_RS03145 or WP_000487669.1
   MetaNetX MNXR83225

185. Lysophospholipase L2 (2-acylglycerophosphotidate, n-C18:1), EC 3.1.1.5
   2-octadec-11-enoyl-sn-glycerol 3-phosphate + H2O -> Glycerol 3-phosphate + 2 H+ + octadecenoate (n-C18:1)  (cytosol)
   Genes: WP_000487669.1 or BF02_RS03145
   MetaNetX MNXR69352

186. Lysophospholipase L2 (2-acylglycerophosphoethanolamine, n-C12:0), EC 3.1.1.5
   2-Acyl-sn-glycero-3-phosphoethanolamine (n-C12:0) + H2O -> laurate + sn-Glycero-3-phosphoethanolamine + H+  (cytosol)
   Genes: WP_000487669.1 or BF02_RS03145
   MetaNetX MNXR94217

187. Lysophospholipase L2 (2-acylglycerophosphoethanolamine, n-C14:0), EC 3.1.1.5
   2-Acyl-sn-glycero-3-phosphoethanolamine (n-C14:0) + H2O -> sn-Glycero-3-phosphoethanolamine + H+ + tetradecanoate (n-C14:0)  (cytosol)
   Genes: WP_000487669.1 or BF02_RS03145
   MetaNetX MNXR3312

188. Lysophospholipase L2 (2-acylglycerophosphoethanolamine, n-C14:1), EC 3.1.1.5
   2-Acyl-sn-glycero-3-phosphoethanolamine (n-C14:1) + H2O -> sn-Glycero-3-phosphoethanolamine + H+ + tetradecenoate (n-C14:1)  (cytosol)
   Genes: BF02_RS03145 or WP_000487669.1
   MetaNetX MNXR94218

189. Lysophospholipase L2 (2-acylglycerophosphoethanolamine, n-C16:0), EC 3.1.1.5
   2-Acyl-sn-glycero-3-phosphoethanolamine (n-C16:0) + H2O -> sn-Glycero-3-phosphoethanolamine + H+ + Hexadecanoate (n-C16:0)  (cytosol)
   Genes: WP_000487669.1 or BF02_RS03145
   MetaNetX MNXR69370

190. Lysophospholipase L2 (2-acylglycerophosphoethanolamine, n-C16:1), EC 3.1.1.5
   2-Acyl-sn-glycero-3-phosphoethanolamine (n-C16:1) + H2O -> sn-Glycero-3-phosphoethanolamine + H+ + Hexadecenoate (n-C16:1)  (cytosol)
   Genes: WP_000487669.1 or BF02_RS03145
   MetaNetX MNXR94219

191. Lysophospholipase L2 (2-acylglycerophosphoethanolamine, n-C18:0), EC 3.1.1.5
   2-Acyl-sn-glycero-3-phosphoethanolamine (n-C18:0) + H2O -> sn-Glycero-3-phosphoethanolamine + H+ + octadecanoate (n-C18:0)  (cytosol)
   Genes: BF02_RS03145 or WP_000487669.1
   MetaNetX MNXR69371

192. Lysophospholipase L2 (2-acylglycerophosphoethanolamine, n-C18:1), EC 3.1.1.5
   2-Acyl-sn-glycero-3-phosphoethanolamine (n-C18:1) + H2O -> sn-Glycero-3-phosphoethanolamine + H+ + octadecenoate (n-C18:1)  (cytosol)
   Genes: BF02_RS03145 or WP_000487669.1
   MetaNetX MNXR94220

193. Lysophospholipase L2 (2-acylglycerophosphoglycerol, n-C12:0), EC 3.1.1.5
   2-Acyl-sn-glycero-3-phosphoglycerol (n-C12:0) + H2O -> laurate + Glycerophosphoglycerol + H+  (cytosol)
   Genes: WP_000487669.1 or BF02_RS03145
   MetaNetX MNXR94221

194. Lysophospholipase L2 (2-acylglycerophosphoglycerol, n-C14:0), EC 3.1.1.5
   2-Acyl-sn-glycero-3-phosphoglycerol (n-C14:0) + H2O -> Glycerophosphoglycerol + H+ + tetradecanoate (n-C14:0)  (cytosol)
   Genes: WP_000487669.1 or BF02_RS03145
   MetaNetX MNXR94222

195. Lysophospholipase L2 (2-acylglycerophosphoglycerol, n-C14:1), EC 3.1.1.5
   2-Acyl-sn-glycero-3-phosphoglycerol (n-C14:1) + H2O -> Glycerophosphoglycerol + H+ + tetradecenoate (n-C14:1)  (cytosol)
   Genes: WP_000487669.1 or BF02_RS03145
   MetaNetX MNXR94223

196. Lysophospholipase L2 (2-acylglycerophosphoglycerol, n-C16:0), EC 3.1.1.5
   2-Acyl-sn-glycero-3-phosphoglycerol (n-C16:0) + H2O -> Glycerophosphoglycerol + H+ + Hexadecanoate (n-C16:0)  (cytosol)
   Genes: WP_000487669.1 or BF02_RS03145
   MetaNetX MNXR94224

197. Lysophospholipase L2 (2-acylglycerophosphoglycerol, n-C16:1), EC 3.1.1.5
   2-Acyl-sn-glycero-3-phosphoglycerol (n-C16:1) + H2O -> Glycerophosphoglycerol + H+ + Hexadecenoate (n-C16:1)  (cytosol)
   Genes: BF02_RS03145 or WP_000487669.1
   MetaNetX MNXR94225

198. Lysophospholipase L2 (2-acylglycerophosphoglycerol, n-C18:0), EC 3.1.1.5
   2-Acyl-sn-glycero-3-phosphoglycerol (n-C18:0) + H2O -> Glycerophosphoglycerol + H+ + octadecanoate (n-C18:0)  (cytosol)
   Genes: WP_000487669.1 or BF02_RS03145
   MetaNetX MNXR94226

199. Lysophospholipase L2 (2-acylglycerophosphoglycerol, n-C18:1), EC 3.1.1.5
   2-Acyl-sn-glycero-3-phosphoglycerol (n-C18:1) + H2O -> Glycerophosphoglycerol + H+ + octadecenoate (n-C18:1)  (cytosol)
   Genes: BF02_RS03145 or WP_000487669.1
   MetaNetX MNXR94227

200. Serine-phosphoethanolamine ethanolaminephosphohydrolase
   H2O + Serine phosphoethanolamine <-> O-phosphonatoethanaminium(1-) + H+ + L-serine  (cytosol)
   Genes: BF02_RS07070

201. Phosphoethanolamine Cytidyltransferase, EC 2.7.7.14
   CTP + O-phosphonatoethanaminium(1-) + H+ -> CDP-ethanolamine(1-) + Diphosphate  (cytosol)
   Genes: BF02_RS20095
   Rhea 24595; KEGG R02038; MetaNetX MNXR102498

202. Alkyl Acylglycerol Phosphoethanolamine Transferase
   1-alkyl 2-acylglycerol + CDP-ethanolamine(1-) + H+ -> 1-alkyl 2-acylglycerol 3-phosphoethanolamine + CMP + H2O  (cytosol)
   Genes: BF02_RS22370 or WP_000964130.1

203. S-Adenosyl-L-Methionine:Ethanolamine-Phosphate N-Methyltransferase, EC 2.1.1.103
   S-Adenosyl-L-methionine + O-phosphonatoethanaminium(1-) <-> N-methylethanolaminium phosphate(1-) + S-Adenosyl-L-homocysteine + H+  (cytosol)
   Genes: WP_000139092.1
   KEGG R02037; MetaNetX MNXR105345

204. CTP:N-methylethanolamine-phosphate cytidylyltransferase
   N-methylethanolaminium phosphate(1-) + CTP + H+ <-> CDP-N-methylethanolamine + Diphosphate  (cytosol)
   Genes: WP_000246147.1 or BF02_RS08710